Thiamine metabolism in Escherichia coli O150:H5 (strain SE15)
Subsystem of Path2Models BMID000000142233, a genome-scale metabolic model of Escherichia coli O150:H5 (strain SE15). It holds 14 reactions and 17 genes.
The model assigns no subsystems; reactions are grouped by the KEGG pathway of their KEGG reaction, so a group may be only a fragment of its pathway. Arrows are two-way because the pipeline did not curate directions.

1. L-cysteine:[ThiI] sulfurtransferase, EC 2.8.1.7
   L-cysteine zwitterion + [Enzyme]-cysteine <-> L-alanine zwitterion + [Enzyme]-S-sulfanylcysteine  (intracellular)
   Genes: ECSF_1540 or ECSF_2374
   KEGG R07460

2. R07461
   [Enzyme]-S-sulfanylcysteine + C15813 <-> C15814  (intracellular)
   Genes: ECSF_0383
   KEGG R07461

3. ATP:4-methyl-5-(2-hydroxyethyl)-thiazole 2-phosphotransferase, EC 2.7.1.50
   H(+) + ADP + 4-methyl-5-(2-phosphonatooxyethyl)thiazole(2-) <-> ATP + 5-(2-hydroxyethyl)-4-methylthiazole  (intracellular)
   Genes: ECSF_1986 or MetaCyc_GIA0_392_MONOMER or MetaCyc_GIA0_2024_MONOMER
   KEGG R04448

4. ATP:4-amino-2-methyl-5-phosphomethylpyrimidine phosphotransferase, EC 2.7.4.7
   2-Methyl-4-amino-5-hydroxymethylpyrimidine diphosphate + ADP <-> ATP + 4-amino-2-methyl-5-phosphonatomethylpyrimidine(2-)  (intracellular)
   Genes: ECSF_1985 or MetaCyc_GIA0_2023_MONOMER
   KEGG R04509

5. ATP:4-amino-5-hydroxymethyl-2-methylpyrimidine 5-phosphotransferase, EC 2.7.1.49
   H(+) + ADP + 4-amino-2-methyl-5-phosphonatomethylpyrimidine(2-) <-> ATP + 4-amino-5-hydroxymethyl-2-methylpyrimidine  (intracellular)
   Genes: ECSF_1985
   KEGG R03471

6. R03472
   4-amino-5-hydroxymethyl-2-methylpyrimidine <-> 5-amino-1-(5-phosphonato-D-ribosyl)imidazol-3-ium  (intracellular)
   Genes: ECSF_3848
   KEGG R03472

7. 2-methyl-4-amino-5-hydroxymethylpyrimidine-diphosphate:4-methyl-5-(2-phosphoethyl)-thiazole 2-methyl-4-aminopyridine-5-methenyltransferase, EC 2.5.1.3
   H(+) + 2-Methyl-4-amino-5-hydroxymethylpyrimidine diphosphate + 4-methyl-5-(2-phosphonatooxyethyl)thiazole(2-) <-> diphosphate(3-) + thiamine(1+) monophosphate(2-)  (intracellular)
   Genes: ECSF_3847 or MetaCyc_GIA0_3941_MONOMER
   KEGG R03223

8. ATP:[ThiS] adenylyltransferase, EC 2.7.7.73
   diphosphate(3-) + C15813 <-> C15810 + ATP  (intracellular)
   Genes: ECSF_3846
   KEGG R07459

9. ATP:thiamin-phosphate phosphotransferase, EC 2.7.4.16
   ATP + thiamine(1+) monophosphate(2-) <-> ADP + Thiamine diphosphate  (intracellular)
   Genes: ECSF_0377 or MetaCyc_GIA0_385_MONOMER
   KEGG R00617

10. Thiamin diphosphate phosphohydrolase, EC 3.6.1.15
   H2O + Thiamine diphosphate <-> H(+) + thiamine(1+) monophosphate(2-) + phosphate  (intracellular)
   Genes: ECSF_0377
   KEGG R00615

11. ATP:thiamine phosphotransferase, EC 2.7.1.89
   H(+) + thiamine(1+) monophosphate(2-) + ADP <-> ATP + Thiamine  (intracellular)
   Genes: ECSF_1006
   KEGG R02134

12. thiamin monophosphate phosphohydrolase, EC 3.1.3.-
   H2O + thiamine(1+) monophosphate(2-) <-> phosphate + Thiamine  (intracellular)
   Genes: ECSF_1006
   KEGG R02135

13. 1-Deoxy-D-xylulose-5-phosphate pyruvate-lyase (carboxylating), EC 2.2.1.7
   H(+) + pyruvate + D-glyceraldehyde 3-phosphate <-> CO(2) + 1-deoxy-D-xylulose 5-phosphate(2-)  (intracellular)
   Genes: ECSF_0380 or MetaCyc_GIA0_388_MONOMER
   KEGG R05636

14. 2-(2-carboxy-4-methylthiazol-5-yl)ethyl phosphate isomerase, EC 5.3.99.10
   2-(2-carboxy-4-methylthiazol-5-yl)ethyl phosphate <-> (R,Z)- 2-(2-carboxy-4-methylthiazol-5(2H)-ylidene)ethyl phosphate  (intracellular)
   KEGG R09977

Genes: ECSF_0377, MetaCyc_GIA0_385_MONOMER, ECSF_1006, ECSF_0383, ECSF_1540, ECSF_2374, ECSF_3846, ECSF_3848, ECSF_1986, MetaCyc_GIA0_392_MONOMER, MetaCyc_GIA0_2024_MONOMER, ECSF_1985, MetaCyc_GIA0_2023_MONOMER, ECSF_3847, MetaCyc_GIA0_3941_MONOMER, ECSF_0380, MetaCyc_GIA0_388_MONOMER